One subsystem of AGORA 1.03 Capnocytophaga granulosa ATCC 51502, a genome-scale metabolic model of Capnocytophaga granulosa ATCC 51502: 4 reactions and 4 genes.

1. 2-dehydro-3-deoxy-6-phosphogalactonate aldolase, EC 4.1.2.21, 4.1.2.55
   2-Dehydro-3-deoxy-D-galactonate 6-phosphate <=> Glyceraldehyde 3-phosphate + pyruvate  (cytosol)
   Genes: g.32240.CDS.2316

2. UTP-Glucose-1-Phosphate Uridylyltransferase
   D-Glucose 1-phosphate + H+ + UTP <=> Diphosphate + UDPglucose  (cytosol)
   Genes: unknown gene

3. UDPglucose 4-Epimerase, EC 5.1.3.2
   UDPglucose <=> UDP-D-galactose(2-)  (cytosol)
   Genes: g.32240.CDS.311 or g.32240.CDS.130

4. b-galactosidase, EC 3.2.1.108, 3.2.1.23
   H2O + Lactose => D-Galactose + D-glucose  (cytosol)
   Genes: g.32240.CDS.0 or g.32240.CDS.0

Genes: g.32240.CDS.2316, g.32240.CDS.0, g.32240.CDS.311, g.32240.CDS.130

Subsystem: Galactose metabolism